One subsystem of SRR9222312.asm1 (Gibbons-Lab/2021_microbiome_course_data), a genome-scale metabolic model of an organism or community that the file does not name: 7 reactions and 6 genes.
The model file names no subsystems; reactions are grouped by the subsystem or pathway that their identifiers have in BiGG, VMH, KEGG or MetaCyc, so a group may be only a fragment of its pathway.

- ATP + D-Galactose -> ADP + D-Galactose 6-phosphate + H+ in the cytosol. A6PAG, encoded by k141_27_110.
- ATP + Beta-D-fructose -> ADP + D-Fructose 6-phosphate + H+ in the cytosol. ABFPT2, no gene assigned.
- CTP + D-Fructose 6-phosphate -> CDP + D-Fructose 1,6-bisphosphate + H+ in the cytosol. CD6P, encoded by k141_27_3.
- D-Fructose 6-phosphate + ITP -> D-Fructose 1,6-bisphosphate + H+ + IDP in the cytosol. ID6P, encoded by k141_27_3.
- D-Fructose 6-phosphate + UTP -> D-Fructose 1,6-bisphosphate + H+ + UDP in the cytosol. UTP:D-fructose-6-phosphate 1-phosphotransferase EC:2.7.1.11, encoded by k141_27_3.
- D-Fructose 1-phosphate <-> Dihydroxyacetone phosphate + D-Glyceraldehyde in the cytosol. D Fructose 1 phosphate D glyceraldehyde 3 phosphate lyase (EC 4.1.2.13), encoded by k141_28_87.
- NAD+ + D-Sorbitol -> D-Fructose + H+ + NADH in the cytosol. D sorbitol dehydrogenase  D fructose producing (EC 1.1.1.14, 1.1.1.15), encoded by k141_20_82 or k141_21_112 or k141_21_162.

Genes: k141_27_110, k141_27_3, k141_28_87, k141_20_82, k141_21_112, k141_21_162

Subsystem: Fructose and mannose metabolism